Cardiolipin Biosynthesis CL(i-13:0/a-15:0/i-22:0/18:2(9Z,11Z)) (SMP0055874, PW056791)

Organism: Homo sapiens
Category: Disease

Description:
Cardiolipin (CL) is an important component of the inner mitochondrial membrane where it constitutes about 20% of the total lipid composition. It is essential for the optimal function of numerous enzymes that are involved in mitochondrial energy metabolism. (Wikipedia) Cardiolipin biosynthesis occurs mainly in the mitochondria, but there also exists an alternative synthesis route for CDP-diacylglycerol that takes place in the endoplasmic reticulum. This second route may supplement this pathway. All membrane-localized enzymes are coloured dark green in the image. First, dihydroxyacetone phosphate (or glycerone phosphate) from glycolysis is used by the cytosolic enzyme glycerol-3-phosphate dehydrogenase [NAD(+)] to synthesize sn-glycerol 3-phosphate. Second, the mitochondrial outer membrane enzyme glycerol-3-phosphate acyltransferase esterifies an acyl-group to the sn-1 position of sn-glycerol 3-phosphate to form 1-acyl-sn-glycerol 3-phosphate (lysophosphatidic acid or LPA). Third, the enzyme 1-acyl-sn-glycerol-3-phosphate acyltransferase converts LPA into phosphatidic acid (PA or 1,2-diacyl-sn-glycerol 3-phosphate) by esterifying an acyl-group to the sn-2 position of the glycerol backbone. PA is then transferred to the inner mitochondrial membrane to continue cardiolipin synthesis. Fourth, magnesium-dependent phosphatidate cytidylyltransferase catalyzes the conversion of PA into CDP-diacylglycerol. Fifth, CDP-diacylglycerol--glycerol-3-phosphate 3-phosphatidyltransferase synthesizes phosphatidylglycerophosphate (PGP). Sixth, phosphatidylglycerophosphatase and protein-tyrosine phosphatase dephosphorylates PGP to form phosphatidylglycerol (PG). Last, cardiolipin synthase catalyzes the synthesis of cardiolipin by transferring a phosphatidyl group from a second CDP-diacylglycerol to PG. It requires a divalent metal cation cofactor. Newly synthesized cardiolipins undergo remodeling, a process carried out by the enzyme tafazzin. A mutated tafazzin gene disrupts this post-synthetic remodeling and causes Barth syndrome (BTHS), an X-linked human disease (PMID: 16973164). BTHS patients seem to lack acyl specificity and consequently, many potential cardiolipin species can exist (PMID: 16226238).

Reactions and transport:
1. NADH + Dihydroxyacetone phosphate + Hydrogen Ion => NAD + Glycerol 3-phosphate; catalyst: Glycerol-3-phosphate dehydrogenase [NAD(+)], cytoplasmic (GPD1)
2. Isotridecanoyl-CoA + Glycerol 3-phosphate => Coenzyme A + LPA(i-13:0/0:0); catalyst: Glycerol-3-phosphate acyltransferase 1, mitochondrial (GPAM)
3. LPA(i-13:0/0:0) + Anteisopentadecanoyl-CoA => Coenzyme A + PA(i-13:0/a-15:0); catalyst: 1-acyl-sn-glycerol-3-phosphate acyltransferase epsilon (AGPAT5)
4. Cytidine triphosphate + PA(i-13:0/a-15:0) => CDP-DG(i-13:0/a-15:0) + Pyrophosphate; catalyst: Phosphatidate cytidylyltransferase 2 (CDS2); EC 2.7.7.41
5. CDP-DG(i-13:0/a-15:0) + Glycerol 3-phosphate => PGP(i-13:0/a-15:0) + Cytidine monophosphate; catalyst: CDP-diacylglycerol--glycerol-3-phosphate 3-phosphatidyltransferase, mitochondrial (PGS1); EC 2.7.8.5
6. PGP(i-13:0/a-15:0) + Water => PG(i-13:0/a-15:0) + Phosphate; catalyst: Phosphatidylglycerophosphatase and protein-tyrosine phosphatase 1 (PTPMT1)
7. CDP-DG(i-22:0/18:2(9Z,11Z)) + PG(i-13:0/a-15:0) => Cytidine monophosphate + CL(i-13:0/a-15:0/i-22:0/18:2(9Z,11Z)); catalyst: Cardiolipin synthase (CRLS1)

Linked pathways:
Glycolysis via Dihydroxyacetone phosphate

Proteins:
Phosphatidate cytidylyltransferase 2 (CDS2, O95674); Cardiolipin synthase (CRLS1, Q9UJA2); CDP-diacylglycerol--glycerol-3-phosphate 3-phosphatidyltransferase, mitochondrial (PGS1, Q32NB8); Glycerol-3-phosphate acyltransferase 1, mitochondrial (GPAM, Q9HCL2); Glycerol-3-phosphate dehydrogenase [NAD(+)], cytoplasmic (GPD1, P21695); Phosphatidylglycerophosphatase and protein-tyrosine phosphatase 1 (PTPMT1, Q8WUK0); 1-acyl-sn-glycerol-3-phosphate acyltransferase epsilon (AGPAT5, Q9NUQ2)

Metabolites:
Anteisopentadecanoyl-CoA; CDP-DG(i-13:0/a-15:0); CDP-DG(i-22:0/18:2(9Z,11Z)); CL(i-13:0/a-15:0/i-22:0/18:2(9Z,11Z)); Coenzyme A; Cytidine monophosphate; Cytidine triphosphate; Dihydroxyacetone phosphate; Glycerol 3-phosphate; Hydrogen Ion; Isotridecanoyl-CoA; LPA(i-13:0/0:0); NAD; NADH; PA(i-13:0/a-15:0); PG(i-13:0/a-15:0); PGP(i-13:0/a-15:0); Phosphate; Pyrophosphate; Water

References:
PMID 16678169, PMID 21173190, PMID 22409430, PMID 18238778, PMID 16460752, PMID 24549054, PMID 7772607, PMID 14702039, PMID 17974005